gamma-Hexachlorocyclohexane degradation in Ralstonia pseudosolanacearum GMI1000
Subsystem of Draft network from reut, a genome-scale metabolic model of Ralstonia pseudosolanacearum GMI1000. It holds 7 reactions and 7 genes.

- coadip => H+ + succ + chac in the cytosol. unclear reaction, no gene assigned.
- H2O + chac => hcl + glycolate + H+ in the cytosol. haloacetate dehalogenase (EC 3.8.1.3), encoded by RSc0256.
- H2O + ntphp => Phosphate + pnp in the cytosol. 4-nitrophenyl phosphatase (EC 3.1.3.1), encoded by (RSc0098) or (RSc0097).
- 3 h2 + nicatol + O2 => H2O + no2 + thbn + H+ in the cytosol. Oxidoreductase (EC 1.14.-.-), encoded by (no_ortholog) or (no_ortholog) or (RSp0222).
- chcatol + O2 => H+ + chhmsald in the cytosol. biphenyl-2,3-diol 1,2-dioxygenase (EC 1.13.11.39), encoded by RSp0888.
- dchrocmo + H2O => H+ + dchrooe in the cytosol. carboxymethylenebutenolidase (EC 3.1.1.45), encoded by (no_ortholog) or (no_ortholog) or (RSc2228).
- tcmbo + H2O => H+ + 2mac in the cytosol. carboxymethylenebut enolidase (EC 3.1.1.45), encoded by (no_ortholog) or (no_ortholog) or (RSc2228).